One subsystem of Path2Models BMID000000141835, a genome-scale metabolic model of Gallibacterium anatis (strain UMN179): 16 reactions and 10 genes.
The model assigns no subsystems; reactions are grouped by the KEGG pathway of their KEGG reaction, so a group may be only a fragment of its pathway. Arrows are two-way because the pipeline did not curate directions.

1. ATP:pyridoxal 5'-phosphotransferase, EC 2.7.1.35
   H(+) + pyridoxamine 5'-phosphate(1-) + ADP ⇌ ATP + pyridoxaminium(1+)  (intracellular)
   Genes: UMN179_02107 or MetaCyc_GHKG_2161_MONOMER

2. pyridoxamine-5'-phosphate phosphohydrolase, EC 3.1.3.74
   H2O + pyridoxamine 5'-phosphate(1-) ⇌ pyridoxaminium(1+) + phosphate  (intracellular)
   Genes: UMN179_02107

3. ATP:pyridoxine 5'-phosphotransferase, EC 2.7.1.-, 2.7.1.35
   H(+) + pyridoxine 5'-phosphate(2-) + ADP ⇌ ATP + pyridoxine  (intracellular)
   Genes: UMN179_02107

4. pyridoxine-5'-phosphate phosphohydrolase, EC 3.1.3.74
   H2O + pyridoxine 5'-phosphate(2-) ⇌ pyridoxine + phosphate  (intracellular)
   Genes: UMN179_02107

5. R07406, EC 1.1.1.262
   2 H(+) + (2S)-2-amino-3-oxo-4-(phosphonatooxy)butanoate ⇌ 3-ammonio-2-oxopropyl phosphate(1-) + CO(2)  (intracellular)

6. pyridoxine 5'-phosphate synthase, EC 2.6.99.2
   H(+) + 2 H2O + pyridoxine 5'-phosphate(2-) + phosphate ⇌ 3-ammonio-2-oxopropyl phosphate(1-) + 1-deoxy-D-xylulose 5-phosphate(2-)  (intracellular)

7. Pyridoxine 5-phosphate:oxygen oxidoreductase, EC 1.4.3.5
   dioxygen + pyridoxine 5'-phosphate(2-) ⇌ pyridoxal 5'-phosphate + hydrogen peroxide  (intracellular)
   Genes: MetaCyc_GHKG_2320_MONOMER

8. Pyridoxal 5-phosphate synthase, EC 4.3.3.6
   H(+) + pyridoxal 5'-phosphate + 3 H2O + L-glutamate + phosphate ⇌ D-ribulose 5-phosphate(2-) + L-glutamine zwitterion + D-glyceraldehyde 3-phosphate  (intracellular)
   Genes: UMN179_00617 or UMN179_00618

9. ATP:pyridoxal 5'-phosphotransferase, EC 2.7.1.35
   H(+) + pyridoxal 5'-phosphate + ADP ⇌ ATP + pyridoxal  (intracellular)
   Genes: UMN179_02107

10. pyridoxal-5'-phosphate phosphohydrolase, EC 3.1.3.74
   pyridoxal + phosphate ⇌ pyridoxal 5'-phosphate + H2O  (intracellular)
   Genes: UMN179_02107

11. Pyridoxamine-5'-phosphate:oxygen oxidoreductase (deaminating), EC 1.4.3.5
   H2O + pyridoxamine 5'-phosphate(1-) + dioxygen ⇌ NH4(+) + pyridoxal 5'-phosphate + hydrogen peroxide  (intracellular)
   Genes: MetaCyc_GHKG_2320_MONOMER

12. O-Phospho-4-hydroxy-L-threonine phospho-lyase (adding water), EC 4.2.3.1
   H2O + 4-(phosphonooxy)-L-threonine ⇌ 4-hydroxy-L-threonine + phosphate  (intracellular)
   Genes: UMN179_01890

13. NAD-dependent threonine 4-phosphate dehydrogenase, EC 1.1.1.262
   2 H(+) + NADH(2-) + (2S)-2-amino-3-oxo-4-(phosphonatooxy)butanoate ⇌ 4-(phosphonooxy)-L-threonine + NAD(+)  (intracellular)
   Genes: UMN179_01767

14. 4-phospho-D-erythronate:NAD+ 2-oxidoreductase, EC 1.1.1.290
   H(+) + NADH(2-) + (R)-3-hydroxy-2-oxo-4-(phosphonatoooxy)butanoate ⇌ 4-O-phosphonato-D-erythronate(3-) + NAD(+)  (intracellular)

15. D-erythrose 4-phosphate:NAD+ oxidoreductase, EC 1.2.1.72
   H2O + D-erythrose 4-phosphate(2-) + NAD(+) ⇌ 2 H(+) + NADH(2-) + 4-O-phosphonato-D-erythronate(3-)  (intracellular)
   Genes: MetaCyc_GHKG_786_MONOMER

16. O-Phospho-4-hydroxy-L-threonine:2-oxoglutarate aminotransferase, EC 2.6.1.52
   2-oxoglutarate + 4-(phosphonooxy)-L-threonine ⇌ (R)-3-hydroxy-2-oxo-4-(phosphonatoooxy)butanoate + L-glutamate  (intracellular)
   Genes: UMN179_02056 or MetaCyc_GHKG_2110_MONOMER

Genes: UMN179_00617, UMN179_00618, UMN179_02107, MetaCyc_GHKG_2161_MONOMER, UMN179_01890, UMN179_01767, UMN179_02056, MetaCyc_GHKG_2110_MONOMER, MetaCyc_GHKG_786_MONOMER, MetaCyc_GHKG_2320_MONOMER

Subsystem: Vitamin B6 metabolism